lane121s003958_shovill (franciscozorrilla/soil_auxo): Fatty acid activation
Organism: an organism or community that the file does not name
3 reactions and 1 gene.
The model file names no subsystems; reactions are grouped by the subsystem or pathway that their identifiers have in BiGG, VMH, KEGG or MetaCyc, so a group may be only a fragment of its pathway.

- ATP + CoA + Hexadecanoate (n-C16:0) => AMP + Palmitoyl-CoA (n-C16:0CoA) + Diphosphate in the cytosol. Fatty acid  CoA ligase  hexadecanoate (EC 6.2.1.3), encoded by contig00019_68.
- ATP + CoA + Hexadecenoate (n-C16:1) => AMP + Hexadecenoyl-CoA (n-C16:1CoA) + Diphosphate in the cytosol. Fatty acid  CoA ligase  hexadecenoate, encoded by contig00019_68.
- ATP + CoA + Octadecenoate (n-C18:1) => AMP + Octadecenoyl-CoA (n-C18:1CoA) + Diphosphate in the cytosol. Fatty acid  CoA ligase  octadecenoate, encoded by contig00019_68.